Sulfur cycle - Pusillibacter faecalis
KEGG pathway pfaa01320
Organism: Pusillibacter faecalis (Prokaryotes > Bacteria > Clostridia > Pusillibacter)
The steps and any description are KEGG's general ones. This genome's genes are matched to them by orthology.
Class: Pathway map

Sulfur is one of the six most common chemical elements CHNOPS that constitute living organisms. This map shows a biogeochemical cycle of sulfur compounds and how different microorganisms are responsible for chemical transformations under different environments including atmospheric, hydrospheric and lithospheric environments. Details of chemical reactions and responsible enzymes are shown in map00920 for Sulfur metabolism. Here chemical transformations are represented by KEGG modules, including sulfur reduction from elemental sulfur to hydrogen sulfide by sulfur-reducing bacteria and archaea, sulfide oxidation from hydrogen sulfide to elemental sulfur by sulfur-oxidizing phototrophs, sulfur oxidataion from thiosulfate to sulfate by sulfur-oxidizing chemotrophs, dissimilatory sulfate reduction by sulfate-reducing bacteria and archaea, and assimilatory sulfate reduction by both prokaryotes and eukaryotes excluding animals.

## Reactions
  Hydrogen sulfide => L-Cysteine. O-Acetyl-L-serine + Hydrogen sulfide <=> L-Cysteine + Acetate (R00897, EC 2.5.1.47). Catalysed by cysteine synthase: cysK (MM59RIKEN_08870).

## Modules complete in this genome
  Cysteine biosynthesis, serine => cysteine (M00021)
